One subsystem of AGORA 1.03 Streptococcus parasanguinis ATCC 903, a genome-scale metabolic model of Streptococcus parasanguinis ATCC 903: 3 reactions and 3 genes.

- hydrogenphosphate + Sucrose <=> D-Fructose + D-Glucose 1-phosphate in the cytosol. Glucosyltransferase IV, reversible, encoded by g.3590.peg.1021.
- CTP + 3-Deoxy-D-manno-2-octulosonate => CMP-3-deoxy-D-manno-octulosonate + Diphosphate in the cytosol. 3-deoxy-manno-octulosonate cytidylyltransferase (EC 2.7.7.38), encoded by g.3590.peg.75.
- dTDP-4-dehydro-6-deoxy-L-mannose(2-) + proton + Nicotinamide adenine dinucleotide phosphate - reduced <=> dTDP-L-rhamnose + Nicotinamide adenine dinucleotide phosphate in the cytosol. dTDP-4-dehydrorhamnose reductase, reversible, encoded by g.3590.peg.594 or g.3590.peg.594.

Genes: g.3590.peg.1021, g.3590.peg.75, g.3590.peg.594

Subsystem: Lipopolysaccharide biosynthesis